One subsystem of AGORA2 Escherichia coli EC1735, a genome-scale metabolic model of Escherichia coli EC1735, version 2.01: 7 reactions and 6 genes.

reaction | equation | compartment | EC | gene rule | PMID
carbamate hydro-lyase | Cyanate + H2O => Carbamate | cytosol | 4.2.1.104 | WP_000616247.1 or BE10_RS22635 | -
carbamate hydro-lyase | Carbamate + 2 H+ <=> CO2 + Ammonium | cytosol | 4.2.1.104 | BE10_RS22635 or WP_000616247.1 | -
Cyanate C-N-lyase | Cyanate + H+ + Bicarbonate <=> Carbamate + CO2 | cytosol | - | BE10_RS22635 or WP_000616247.1 | -
NADH:hydroxylamine oxidoreductase | H2O + NAD+ + Ammonium <=> 2 H+ + Hydroxylamine + NADH | cytosol | - | WP_000458817.1 or BE10_RS19880 | -
nitric oxide dioxygenase | NADH + 2 Nitric oxide + 2 O2 => H+ + NAD+ + 2 Nitrate | cytosol | 1.14.12.17 | 1005537.3.3343_88.peg | -
nitric oxide dioxygenase | NADPH + 2 Nitric oxide + 2 O2 => H+ + NADP+ + 2 Nitrate | cytosol | 1.14.12.17 | 1005537.3.3343_88.peg | -
Ureidoglycolate hydrolase | H2O + 2 H+ + (-)-Ureidoglycolate => CO2 + glyoxylate + 2 Ammonium | cytosol | 3.5.3.19 | BE10_RS21800 | -

Genes: WP_000616247.1, BE10_RS22635, WP_000458817.1, BE10_RS19880, 1005537.3.3343_88.peg, BE10_RS21800

Subsystem: Nitrogen metabolism